Lactobacillus sp. UBA5814 (Tjmoutinho/Lactobacillus), a genome-scale metabolic model of Lactobacillus sp. UBA5814: subsystems with one or two reactions
The model file names no subsystems; reactions are grouped by the subsystem or pathway that their identifiers have in BiGG, VMH, KEGG or MetaCyc, so a group may be only a fragment of its pathway.

Methane metabolism
1. ATP:D-fructose-6-phosphate 1-phosphotransferase (rxn00545_c), EC 2.7.1.11
   ATP + D-fructose-6-phosphate ⇌ ADP + H+ + D-fructose-1,6-bisphosphate  (cytosol)
   Genes: 1946730_._3_._peg_._997 or (1946730_._3_._peg_._1133 or 1946730_._3_._peg_._1134)
2. D-fructose-1,6-bisphosphate D-glyceraldehyde-3-phosphate-lyase (glycerone-phosphate-forming) (rxn00786_c), EC 4.1.2.13
   D-fructose-1,6-bisphosphate ⇌ Glycerone-phosphate + Glyceraldehyde3-phosphate  (cytosol)
   Genes: 1946730_._3_._peg_._510

(aminomethyl)phosphonate degradation
1. diphosphate phosphohydrolase (rxn00001_c), EC 3.6.1.1
   H2O + PPi → 2 Phosphate + H+  (cytosol)
   Genes: 1946730_._3_._peg_._965

Vitamin B6 metabolism
1. D-erythrose 4-phosphate:NAD+ oxidoreductase (rxn01331_c), EC 1.2.1.72
   H2O + NAD + D-Erythrose4-phosphate → NADH + 2 H+ + 4-Phosphoerythronate  (cytosol)
   Genes: 1946730_._3_._peg_._35
2. Pyridoxal 5-phosphate synthase (rxn05144_c)
   L-Glutamine + Glyceraldehyde3-phosphate + D-Ribulose5-phosphate → 3 H2O + Phosphate + Pyridoxal phosphate + L-Glutamate + H+  (cytosol)

Phenylalanine, tyrosine and tryptophan biosynthesis
1. (1S,2R)-1-C-(indol-3-yl)glycerol 3-phosphate D-glyceraldehyde-3-phosphate-lyase (rxn01682_c), EC 4.1.2.8, 4.2.1.20
   Indoleglycerol phosphate ⇌ Glyceraldehyde3-phosphate + indol  (cytosol)
   Genes: 1946730_._3_._peg_._316 and 1946730_._3_._peg_._317
2. L-serine hydro-lyase (adding indole; L-tryptophan-forming) (rxn00474_c), EC 4.2.1.122, 4.2.1.20
   L-Serine + indol → H2O + L-Tryptophan  (cytosol)
   Genes: 1946730_._3_._peg_._316 and 1946730_._3_._peg_._317

beta-Alanine metabolism
1. N-Acetyl-beta-alanine amidohydrolase (rxn00658_c), EC 3.5.1.21
   H2O + N-Acetyl-beta-alanine ⇌ Acetate + beta-Alanine  (cytosol)
   Genes: 1946730_._3_._peg_._104

Phosphonate and phosphinate metabolism
1. CTP:ethanolamine-phosphate cytidylyltransferase (rxn02961_c), EC 2.7.7.14
   CTP + Ciliatine ⇌ PPi + H+ + CMPciliatine  (cytosol)
   Genes: 1946730_._3_._peg_._337

Taurine and hypotaurine metabolism
1. ATP:acetate phosphotransferase (rxn00225_c), EC 2.7.2.1, 2.7.2.15
   ATP + Acetate ⇌ ADP + Acetylphosphate  (cytosol)
   Genes: 1946730_._3_._peg_._1
2. acetyl-CoA:phosphate acetyltransferase (rxn00173_c), EC 2.3.1.8
   Phosphate + Acetyl-CoA ⇌ CoA + Acetylphosphate  (cytosol)
   Genes: 1946730_._3_._peg_._28

pyruvate fermentation to opines
1. N-(D-1-carboxyethyl)-beta-alanine:NAD+ oxidoreductase (beta-alanine-forming) (rxn00655_c), EC 1.5.1.26
   H2O + NAD + beta-Alanopine ⇌ NADH + Pyruvate + H+ + beta-Alanine  (cytosol)
   Genes: 1946730_._3_._peg_._794

Phenylalanine metabolism
1. acetaldehyde:NAD+ oxidoreductase (CoA-acetylating) (rxn00171_c), EC 1.2.1.10
   NAD + CoA + Acetaldehyde ⇌ NADH + Acetyl-CoA + H+  (cytosol)
   Genes: 1946730_._3_._peg_._1168

Fatty Acid Degradation
1. Acetyl-CoA:acetyl-CoA C-acetyltransferase (rxn00178_c), EC 2.3.1.9
   2 Acetyl-CoA ⇌ CoA + Acetoacetyl-CoA  (cytosol)
   Genes: 1946730_._3_._peg_._195 or 1946730_._3_._peg_._195
2. primary_alcohol:NAD+ oxidoreductase (rxn05871_c), EC 1.1.1.1, 1.1.1.71
   NAD + 1-Alcohol ⇌ NADH + H+ + RCHO  (cytosol)
   Genes: 1946730_._3_._peg_._1168

poly(ribitol phosphate) wall teichoic acid biosynthesis I (B. subtilis)
1. UDP-N-acetyl-D-mannosamine:N-acetyl-beta-D-glucosaminyldiphosphoundecaprenol beta-1,4-N-acetylmannosaminyltransferase (rxn03852_c), EC 2.4.1.187
   UDP-N-acetyl-D-mannosamine + Undecaprenyl diphospho N-acetyl-glucosamine ⇌ UDP + N-Acetyl-beta-D-mannosaminyl-1,4-N-acetyl-D- glucosaminyldiphosphoundecaprenol  (cytosol)
   Genes: 1946730_._3_._peg_._475

Steroid biosynthesis
1. rxn07312 (rxn07312_c), EC 2.1.1.41
   S-Adenosyl-L-methionine + Cycloartenol ⇌ S-Adenosyl-homocysteine + H+ + 24-Methylenecycloartanol  (cytosol)
   Genes: 1946730_._3_._peg_._793
2. S-Adenosyl-L-methionine:zymosterol C-methyltransferase (rxn03063_c), EC 2.1.1.41
   S-Adenosyl-L-methionine + Zymosterol ⇌ S-Adenosyl-homocysteine + H+ + Fecosterol  (cytosol)
   Genes: 1946730_._3_._peg_._793

Sphingolipid metabolism
1. Sphingomyelin cholinephosphohydrolase (rxn01844_c), EC 3.1.4.12
   H2O + Sphingomyelin ⇌ H+ + Ceramide + Phosphocholine  (cytosol)
   Genes: 1946730_._3_._peg_._1000

fructan biosynthesis
1. sucrose:sucrose 1'-beta-D-fructosyltransferase (rxn00012_c), EC 2.4.1.99
   2 Sucrose ⇌ D-Glucose + 1F-beta-D-Fructosylsucrose  (cytosol)
   Genes: 1946730_._3_._peg_._1152 or 1946730_._3_._peg_._1153 or 1946730_._3_._peg_._473

citrate lyase activation
1. ATP:3'-dephospho-CoA 5-triphosphoribosyltransferase (rxn09320_c), EC 2.4.2.52, 2.7.8.25
   ATP + Dephospho-CoA ⇌ Adenine + 2'-(5''-triphosphoribosyl)-3'-dephospho-CoA  (cytosol)
   Genes: 1946730_._3_._peg_._1087

Citrate cycle (TCA cycle)
1. (S)-malate:NAD+ oxidoreductase (rxn00248_c), EC 1.1.1.299, 1.1.1.37
   NAD + L-Malate ⇌ NADH + Oxaloacetate + H+  (cytosol)
   Genes: 1946730_._3_._peg_._925 or 1946730_._3_._peg_._925
2. (S)-malate hydro-lyase (fumarate-forming) (rxn00799_c), EC 4.2.1.2
   L-Malate ⇌ H2O + Fumarate  (cytosol)
   Genes: 1946730_._3_._peg_._630

Clavulanic acid biosynthesis
1. rxn03762 (rxn03762_c), EC 2.5.1.66
   L-Arginine + Glyceraldehyde3-phosphate ⇌ Phosphate + H+ + L-N2-(2-Carboxyethyl)arginine  (cytosol)
   Genes: 1946730_._3_._peg_._382

Riboflavin metabolism
1. ATP:riboflavin 5'-phosphotransferase (rxn00392_c), EC 2.7.1.26
   ATP + Riboflavin ⇌ ADP + FMN + H+  (cytosol)
   Genes: 1946730_._3_._peg_._761 and 1946730_._3_._peg_._761
2. ATP:FMN adenylyltransferase (rxn00122_c), EC 2.7.7.2
   ATP + FMN → PPi + FAD  (cytosol)
   Genes: 1946730_._3_._peg_._761 and 1946730_._3_._peg_._761

Carbon fixation in photosynthetic organisms
1. Sedoheptulose 1,7-bisphosphate D-glyceraldehyde-3-phosphate-lyase (rxn01334_c), EC 4.1.2.-, 4.1.2.13
   Sedoheptulose 1,7-bisphosphate ⇌ Glycerone-phosphate + D-Erythrose4-phosphate  (cytosol)
   Genes: 1946730_._3_._peg_._510
2. D-fructose-6-phosphate D-erythrose-4-phosphate-lyase (adding phosphate; acetyl-phosphate-forming) (rxn00548_c), EC 4.1.2.22
   Phosphate + D-fructose-6-phosphate → H2O + Acetylphosphate + D-Erythrose4-phosphate  (cytosol)
   Genes: 1946730_._3_._peg_._171

Synthesis and degradation of ketone bodies
1. acetyl-CoA:acetoacetyl-CoA C-acetyltransferase (thioester-hydrolysing, carboxymethyl-forming) (rxn01454_c), EC 2.3.3.10, 4.1.3.5
   H2O + Acetyl-CoA + Acetoacetyl-CoA → CoA + H+ + HMG-CoA  (cytosol)
   Genes: 1946730_._3_._peg_._197 or 1946730_._3_._peg_._198

Arachidonic acid metabolism
1. Glutathione: 15-HPETE oxidoreductase (rxn04841_c), EC 1.11.1.9
   2 GSH + 15(S)-HPETE ⇌ H2O + Oxidized glutathione + 15(S)-HETE  (cytosol)
   Genes: 1946730_._3_._peg_._235
2. Glutathione: 5-HPETE oxidoreductase (rxn04840_c), EC 1.11.1.9
   2 GSH + 5(S)-HPETE ⇌ H2O + Oxidized glutathione + 5-HETE  (cytosol)
   Genes: 1946730_._3_._peg_._235

Ether lipid metabolism
1. rxn07261 (rxn07261_c), EC 2.7.8.1
   CMP + 2 H+ + Plasmenylethanolamine ⇌ CDPethanolamine + 1-Alkenyl-2-acylglycerol  (cytosol)
   Genes: 1946730_._3_._peg_._1052
2. CDPethanolamine:1-alkyl-2-acylglycerol ethanolaminephosphotransferase (rxn07100_c), EC 2.7.8.1
   CDPethanolamine + 1-Alkyl-2-acylglycerol ⇌ CMP + 2 H+ + 1-Alkyl-2-acylglycerophosphoethanolamine  (cytosol)
   Genes: 1946730_._3_._peg_._1052

Lysine degradation
1. 6-Amino-2-oxohexanoate cyclation (rxn02916_c)
   2-Oxo-6-aminocaproate → H2O + H+ + delta1-Piperideine-2-carboxylate  (cytosol)
2. N2-(D-1-carboxylethyl)-L-lysine:NADP+ oxidoreductase (L-lysine-forming) (rxn00314_c), EC 1.5.1.16
   H2O + NADP + Lysopine ⇌ NADPH + Pyruvate + L-Lysine + H+  (cytosol)
   Genes: 1946730_._3_._peg_._135

Chloroalkane and chloroalkene degradation
1. trans-3-Chloro-2-propene-1-ol:NAD+ oxidoreductase (rxn14054_c), EC 1.1.1.1
   NAD + trans-3-Chloro-2-propene-1-ol ⇌ NADH + H+ + 3-Chloroallyl aldehyde  (cytosol)
   Genes: 1946730_._3_._peg_._1168
2. cis-3-Chloro-2-propene-1-ol:NAD+ oxidoreductase (rxn14089_c), EC 1.1.1.1
   NAD + cis-3-Chloro-2-propene-1-ol ⇌ NADH + H+ + cis-3-Chloroallyl aldehyde  (cytosol)
   Genes: 1946730_._3_._peg_._1168

Butanoate metabolism
1. (R)-Acetoin racemase (rxn02115_c), EC 5.1.2.4
   ACTN ⇌ (S)-Acetoin  (cytosol)
   Genes: 1946730_._3_._peg_._650

Streptomycin biosynthesis
1. ATP:streptomycin 6-phosphotransferase (rxn01593_c), EC 2.7.1.72
   ATP + Streptomycin ⇌ ADP + Streptomycin 6-phosphate  (cytosol)
   Genes: 1946730_._3_._peg_._1133 or 1946730_._3_._peg_._1134

rubber biosynthesis
1. Farnesyl diphosphate:Isopentenyl diphosphate farnesyl cistransferase (rxn03843_c), EC 2.5.1.-
   Isopentenyldiphosphate + Farnesyldiphosphate → PPi + H+ + trans,trans,cis-Geranylgeranyl diphosphate  (cytosol)
   Genes: 1946730_._3_._peg_._583

sophoraflavanone G biosynthesis
1. dimethylallyl-diphosphate:leachianone-G 2''-dimethylallyltransferase (rxn14090_c), EC 2.5.1.71
   DMAPP + Leachianone G ⇌ PPi + H+ + Sophoraflavanone G  (cytosol)
   Genes: 1946730_._3_._peg_._859

Naphthalene degradation
1. (2-naphthyl)methanol:NAD+ oxidoreductase (rxn04736_c), EC 1.1.1.1
   NAD + (2-Naphthyl)methanol ⇌ NADH + H+ + 2-Naphthaldehyde  (cytosol)
   Genes: 1946730_._3_._peg_._1168
2. 1-hydroxymethylnaphthalene:NAD+ oxidoreductase (rxn04726_c), EC 1.1.1.1
   NAD + 1-Naphthalenemethanol ⇌ NADH + H+ + 1-Naphthaldehyde  (cytosol)
   Genes: 1946730_._3_._peg_._1168

heterolactic fermentation
1. rxn11040 (rxn11040_c), EC 1.1.1.343, 1.1.1.44
   NAD + 6-Phospho-D-gluconate ⇌ NADH + CO2 + D-Ribulose5-phosphate  (cytosol)
   Genes: 1946730_._3_._peg_._261

ATP biosynthesis
1. F(1)-ATPase (rxn10042_c), EC 3.6.3.14, 7.1.2.2
   ADP [cytosol] + Phosphate [cytosol] + 4 H+ [extracellular] ⇌ H2O [cytosol] + ATP [cytosol] + 3 H+ [cytosol]
   Genes: 1946730_._3_._peg_._1079 and 1946730_._3_._peg_._1080 and 1946730_._3_._peg_._1081 and 1946730_._3_._peg_._1082 and 1946730_._3_._peg_._1083

D-Alanine metabolism
1. alanine racemase (rxn00283_c), EC 5.1.1.1
   L-Alanine ⇌ D-Alanine  (cytosol)
   Genes: (1946730_._3_._peg_._814 or 1946730_._3_._peg_._815) or 1946730_._3_._peg_._828
2. D-AlanineD-Alanine ligase (ADP-forming) (rxn00851_c), EC 6.3.2.4
   ATP + 2 D-Alanine → ADP + Phosphate + H+ + Ala-Ala  (cytosol)

Lipopolysaccharide biosynthesis
1. CTP:3-deoxy-D-manno-octulosonate cytidylyltransferase (rxn02405_c), EC 2.7.7.38
   CTP + KDO → PPi + H+ + CMP-KDO  (cytosol)
   Genes: 1946730_._3_._peg_._582

superpathway of methylglyoxal degradation
1. D-lactate dehydrogenase (rxn08783_c), EC 1.1.-.-, 1.1.2.4, 1.1.5.-
   D-Lactate + Ubiquinone-8 → Pyruvate + Ubiquinol-8  (cytosol)
   Genes: 1946730_._3_._peg_._1136 or 1946730_._3_._peg_._627

Carotenoid biosynthesis
1. violaxanthin-neoxanthin isomerase (epoxide-opening) (rxn04757_c), EC 5.3.99.9
   Violaxanthin ⇌ Neoxanthin  (cytosol)
   Genes: 1946730_._3_._peg_._346
2. violaxanthin-neoxanthin isomerase (epoxide-opening) (rxn04760_c), EC 5.3.99.9
   9'-cis-Neoxanthin ⇌ 9-cis-Violaxanthin  (cytosol)
   Genes: 1946730_._3_._peg_._346

Cyanoamino acid metabolism
1. (Z)-phenylacetaldehyde-oxime hydro-lyase (rxn07454_c), EC 4.99.1.7
   (Z)-Phenylacetaldehyde oxime ⇌ H2O + Benzyl cyanide  (cytosol)
   Genes: 1946730_._3_._peg_._814 or 1946730_._3_._peg_._815

Metabolism of xenobiotics by cytochrome P450
1. Trichloroethanol:NAD+ oxidoreductase (rxn04908_c), EC 1.1.1.1
   NADH + H+ + Chloral hydrate ⇌ H2O + NAD + Trichloroethanol  (cytosol)
   Genes: 1946730_._3_._peg_._1168

Glycerolipid metabolism
1. ATP:glycerol 3-phosphotransferase (rxn00615_c), EC 2.7.1.30
   ATP + Glycerol ⇌ ADP + H+ + Glycerol-3-phosphate  (cytosol)
   Genes: 1946730_._3_._peg_._702 or 1946730_._3_._peg_._703
2. Glycerol:NAD+ oxidoreductase (rxn00763_c), EC 1.1.1.-, 1.1.1.1, 1.1.1.21
   NAD + Glycerol ⇌ NADH + H+ + D-Glyceraldehyde  (cytosol)
   Genes: 1946730_._3_._peg_._1168

Ascorbate and aldarate metabolism
1. rxn07493 (rxn07493_c), EC 2.7.7.-, 2.7.7.69
   Phosphate + H+ + GDP-L-galactose ⇌ GDP + L-Galactose 1-phosphate  (cytosol)
   Genes: 1946730_._3_._peg_._979

Glycosphingolipid biosynthesis - ganglio series
1. CMP-N-acetylneuraminate:alpha-N-acetylneuraminyl-2,3-beta-D-galactoside alpha-2,8-N-acetylneuraminyltransferase (rxn06735_c), EC 2.4.99.8
   CMP-N-acetylneuraminate + GM3 ⇌ CMP + H+ + GD3  (cytosol)
   Genes: 1946730_._3_._peg_._911

vicianin bioactivation
1. rxn02604 (rxn02604_c), EC 3.2.1.119
   Mandelonitrile + Vicianose ⇌ H2O + (R)-Vicianin  (cytosol)
   Genes: 1946730_._3_._peg_._728

Drug metabolism - other enzymes
1. 5'-deoxy-5-fluorocytidine aminohydrolase (rxn11749_c), EC 3.5.4.5
   H2O + H+ + 5'-Deoxy-5-fluorocytidine ⇌ NH3 + Doxifluridine  (cytosol)
   Genes: 1946730_._3_._peg_._907

C5-Branched dibasic acid metabolism
1. methyloxaloacetate carboxy-lyase (2-oxobutanoate-forming) (rxn00736_c), EC 4.1.1.3
   CO2 + 2-Oxobutyrate ⇌ H+ + Methyloxaloacetate  (cytosol)
   Genes: 1946730_._3_._peg_._939

Tyrosine metabolism
1. 4-Hydroxyphenylpyruvate:oxygen oxidoreductase (decarboxylating) (rxn00033_c), EC 1.2.3.13
   O2 + 2 p-hydroxyphenylpyruvate ⇌ 2 CO2 + 2 4-Hydroxyphenylacetate  (cytosol)
   Genes: 1946730_._3_._peg_._262
2. 3,4-Dihydroxyphenylethyleneglycol:NAD+ oxidoreductase (rxn03333_c), EC 1.1.1.1
   NAD + 3,4-Dihydroxyphenylethyleneglycol ⇌ NADH + H+ + 3,4-Dihydroxymandelaldehyde  (cytosol)
   Genes: 1946730_._3_._peg_._1168

sedoheptulose bisphosphate bypass
1. ATP:Sedoheptulose 7-phosphate 1-phosphotransferase (rxn01343_c), EC 2.7.1.11
   ATP + Sedoheptulose7-phosphate ⇌ ADP + H+ + Sedoheptulose 1,7-bisphosphate  (cytosol)
   Genes: 1946730_._3_._peg_._997 or (1946730_._3_._peg_._1133 or 1946730_._3_._peg_._1134)

pentose phosphate pathway (oxidative branch) I
1. D-glucose-6-phosphate:NADP+ 1-oxidoreductase (rxn00604_c), EC 1.1.1.363, 1.1.1.49
   NADP + D-glucose-6-phosphate ⇌ NADPH + H+ + 6-phospho-D-glucono-1-5-lactone  (cytosol)
   Genes: 1946730_._3_._peg_._115 or 1946730_._3_._peg_._331

Folate biosynthesis
1. 7,8-dihydropteroate:L-glutamate ligase (ADP-forming) (rxn01603_c), EC 6.3.2.12, 6.3.2.17
   ATP + L-Glutamate + Dihydropteroate → ADP + Phosphate + H+ + Dihydrofolate  (cytosol)
   Genes: 1946730_._3_._peg_._1064 and 1946730_._3_._peg_._1064
2. Tetrahydrofolate:L-glutamate gamma-ligase (ADP-forming) (rxn00689_c), EC 6.3.2.17
   ATP + L-Glutamate + Tetrahydrofolate → ADP + Phosphate + H+ + THF-L-glutamate  (cytosol)
   Genes: 1946730_._3_._peg_._1064 and 1946730_._3_._peg_._1064

Histidine metabolism
1. 5-Formiminotetrahydrofolate:L-glutamate N-formiminotransferase (rxn01641_c), EC 2.1.2.5
   L-Glutamate + 5-Formiminotetrahydrofolate ⇌ Tetrahydrofolate + N-Formimino-L-glutamate  (cytosol)
   Genes: 1946730_._3_._peg_._1121 or 1946730_._3_._peg_._655

superpathway of pentose and pentitol degradation
1. D-Arabinonate hydro-lyase (rxn02172_c), EC 4.2.1.5
   D-Arabinonate ⇌ H2O + 2-Dehydro-3-deoxy-D-xylonate  (cytosol)
   Genes: 1946730_._3_._peg_._221

superpathway of chorismate metabolism
1. 1,4-dihydroxy-2-naphthoate octaprenyltransferase (rxn08333_c), EC 2.5.1.74
   1-4-Dihydroxy-2-naphthoate + Farnesylfarnesylgeraniol → CO2 + PPi + 2-Demethylmenaquinol 8  (cytosol)
2. S-adenosylmethione:2-demthylmenaquinole methyltransferase (menaquinone 8) (rxn08130_c), EC 2.1.1.163
   S-Adenosyl-L-methionine + 2-Demethylmenaquinol 8 → S-Adenosyl-homocysteine + H+ + Menaquinol 8  (cytosol)

enterobacterial common antigen biosynthesis
1. UDP-N-acetyl-D-glucosamine:undecaprenyl-phosphate N-acetyl-D-glucosamine phosphotransferase (rxn08040_c), EC 2.7.8.33
   UDP-N-acetylglucosamine + Undecaprenylphosphate → UMP + Undecaprenyl diphospho N-acetyl-glucosamine  (cytosol)

trehalose biosynthesis I
1. UDPglucose:D-glucose-6-phosphate 1-alpha-D-glucosyltransferase (rxn00605_c), EC 2.4.1.15
   UDP + Trehalose 6-phosphate → UDP-glucose + D-glucose-6-phosphate  (cytosol)

L-isoleucine degradation I
1. (S)-3-methyl-2-oxopentanoate:NAD+ 2-oxidoreductase (CoA-methylbutanoylating) (rxn02269_c), EC 1.2.1.-, 1.2.1.25
   NAD + CoA + 3MOP → NADH + CO2 + 2-Methylbutyryl-CoA  (cytosol)

L-leucine degradation I
1. 4-methyl-2-oxopentanoate:NAD+ oxidoreductase (CoA-mehtylpropanoylating) (rxn01207_c), EC 1.2.1.25
   NAD + CoA + 4MOP → NADH + CO2 + Isovaleryl-CoA  (cytosol)